Taurine and hypotaurine metabolism in Clostridioides difficile CF5
Subsystem of 699036.5 (emmamglass/PATHGENN), a genome-scale metabolic model of Clostridioides difficile CF5. It holds 3 reactions and 6 genes.
The model file names no subsystems; reactions are grouped by the subsystem or pathway that their identifiers have in BiGG, VMH, KEGG or MetaCyc, so a group may be only a fragment of its pathway.
Gene identifiers with a prefix, such as cdc:CD196_2524, appear to be sequence matches in KEGG and can belong to other species.

1. Acetyl-Coa:Phosphate Acetyltransferase, EC 2.3.1.8
   Phosphate + Acetyl-CoA <-> Acetylphosphate + CoA  (cytosol)
   Genes: cdc:CD196_2524 or rtg:NCTC13098_06494 or pdc:CDIF630_02124

2. Acetate Kinase (Ec:2.7.2.1), EC 2.7.2.15
   ATP + Acetate <-> ADP + Acetylphosphate  (cytosol)
   Genes: cdf:CD630_11750

3. (5-L-Glutamyl)-Peptide:Taurine 5-Glutamyltransferase, EC 2.3.2.2
   Taurine + (5-L-Glutamyl)-peptide <-> 5-Glutamyl-taurine + Peptide  (cytosol)
   Genes: cdf:CD630_15340 or hpaz:K756_11830